De Novo Triacylglycerol Biosynthesis TG(22:0/18:0/i-22:0) (SMP0102565, PW103605)

Organism: Mus musculus
Category: Metabolic
Propagated by homology from PW037059

Description
A triglyceride (TG, triacylglycerol, TAG, or triacylglyceride) is an ester derived from glycerol and three fatty acids. Triglycerides are the main constituents of body fat in humans and other animals, as well as vegetable fat. They are also present in the blood to enable the bidirectional transference of adipose fat and blood glucose from the liver, and are a major component of human skin oils (Wikipedia). De novo biosynthesis of triglycerides is also known as the phosphatidic acid pathway, and it is mainly associated with the liver and adipose tissue. All membrane-localized enzymes are coloured dark green in the image. First, dihydroxyacetone phosphate (or glycerone phosphate) from glycolysis is used by the cytosolic enzyme glycerol-3-phosphate dehydrogenase [NAD(+)] to synthesize sn-glycerol 3-phosphate. Second, the mitochondrial outer membrane enzyme glycerol-3-phosphate acyltransferase esterifies an acyl-group to the sn-1 position of sn-glycerol 3-phosphate to form 1-acyl-sn-glycerol 3-phosphate (lysophosphatidic acid or LPA). The next three steps are localized to the endoplasmic reticulum membrane. The enzyme 1-acyl-sn-glycerol-3-phosphate acyltransferase converts LPA into phosphatidic acid (1,2-diacyl-sn-glycerol 3-phosphate) by esterifying an acyl-group to the sn-2 position of the glycerol backbone. Next, magnesium-dependent phosphatidate phosphatase catalyzes the conversion of phosphatidic acid into diacylglycerol. Last, the enzyme diacylglycerol O-acyltransferase synthesizes triacylglycerol from diacylglycerol and a fatty acyl-CoA.

Proteins
Diacylglycerol O-acyltransferase 1 (Dgat1, Q9Z2A7); Glycerol-3-phosphate acyltransferase 1, mitochondrial (Gpam, Q61586); Phosphatidate phosphatase LPIN1 (Lpin1, Q91ZP3); 1-acyl-sn-glycerol-3-phosphate acyltransferase beta (Agpat2, Q8K3K7); Glycerol-3-phosphate dehydrogenase [NAD(+)], cytoplasmic (Gpd1, P13707)

Metabolites
Coenzyme A; DG(22:0/18:0/0:0); Dihydroxyacetone phosphate; Docosanoyl-CoA; Glycerol 3-phosphate; Hydrogen Ion; Isodocosanoyl-CoA; LPA(22:0/0:0); NAD; NADH; PA(22:0/18:0); Phosphate; Stearoyl-CoA; TG(22:0/18:0/i-22:0); Water

Steps
1. NADH + Dihydroxyacetone phosphate + Hydrogen Ion => NAD + Glycerol 3-phosphate; catalyst: Glycerol-3-phosphate dehydrogenase [NAD(+)], cytoplasmic (Gpd1)
2. Docosanoyl-CoA + Glycerol 3-phosphate => Coenzyme A + LPA(22:0/0:0); catalyst: Glycerol-3-phosphate acyltransferase 1, mitochondrial (Gpam)
3. Transport: LPA(22:0/0:0) [Mitochondrial Outer Membrane] => LPA(22:0/0:0) [Endoplasmic Reticulum Membrane]
4. Stearoyl-CoA + LPA(22:0/0:0) => Coenzyme A + PA(22:0/18:0); catalyst: 1-acyl-sn-glycerol-3-phosphate acyltransferase beta (Agpat2)
5. Water + PA(22:0/18:0) => DG(22:0/18:0/0:0) + Phosphate; catalyst: Phosphatidate phosphatase LPIN1 (Lpin1)
6. Isodocosanoyl-CoA + DG(22:0/18:0/0:0) => Coenzyme A + TG(22:0/18:0/i-22:0); catalyst: Diacylglycerol O-acyltransferase 1 (Dgat1)

Linked pathways
Glycolysis via Dihydroxyacetone phosphate

References
PMID 8944226